bja00260 in an organism or community that the file does not name
Subsystem of constrainedNodule_amide (diCenzo-Lab/011_2023_Soybean_FBA), a genome-scale metabolic model of an organism or community that the file does not name. It holds 3 reactions and 2 genes.
The model file names no subsystems; reactions are grouped by the subsystem or pathway that their identifiers have in BiGG, VMH, KEGG or MetaCyc, so a group may be only a fragment of its pathway.

1. Bacteroid_GLYTA
   Bacteroid_akg + Bacteroid_gly ⇌ Bacteroid_glu__L + Bacteroid_glx  (cytosol)
   Genes: Bacteroid_bll6037

2. Bacteroid_SERD_L
   Bacteroid_ser__L → Bacteroid_nh3 + Bacteroid_pyr  (cytosol)
   Genes: Bacteroid_bll1413

3. Bacteroid_SPT
   Bacteroid_pyr + Bacteroid_ser__L ⇌ Bacteroid_ala__L + Bacteroid_hpyr  (cytosol)
   Genes: Bacteroid_bll6037